Pantothenate and CoA biosynthesis - Serratia sp. FGI94
KEGG pathway smaf00770
Organism: Serratia sp. FGI94 (Prokaryotes > Bacteria > Enterobacteria > Serratia)
Projected from a reference pathway through KEGG orthologs, so not all of it need apply to this organism.
Class: Metabolism > Metabolism of cofactors and vitamins

[Pantothenate biosynthesis, valine/L-aspartate => pantothenate (module M00119, complete in this genome)]
1) L-Valine <=> 3-Methyl-2-oxobutanoic acid. L-Valine + 2-Oxoglutarate <=> 3-Methyl-2-oxobutanoic acid + L-Glutamate (R01214, EC 2.6.1.42). Catalysed by branched-chain amino acid aminotransferase: D781_4416.
2) 3-Methyl-2-oxobutanoic acid => 2-Dehydropantoate. 5,10-Methylenetetrahydrofolate + 3-Methyl-2-oxobutanoic acid + H2O <=> Tetrahydrofolate + 2-Dehydropantoate (R01226, EC 2.1.2.11). Catalysed by 3-methyl-2-oxobutanoate hydroxymethyltransferase: D781_3715.
3) 2-Dehydropantoate <=> (R)-Pantoate. (R)-Pantoate + NADP+ <=> 2-Dehydropantoate + NADPH + H+ (R02472, EC 1.1.1.169). Catalysed by 2-dehydropantoate 2-reductase: D781_0995, D781_1379.
4) New starting compound: L-Aspartate => beta-Alanine. L-Aspartate <=> beta-Alanine + CO2 (R00489, EC 4.1.1.11). Catalysed by aspartate 1-decarboxylase: D781_3717.
5) (R)-Pantoate + beta-Alanine => Pantothenate. ATP + (R)-Pantoate + beta-Alanine <=> AMP + Diphosphate + Pantothenate (R02473, EC 6.3.2.1). Catalysed by pantoate--beta-alanine ligase: D781_3716.

[Coenzyme A biosynthesis, pantothenate => CoA (module M00120, complete in this genome)]
1) Pantothenate => D-4'-Phosphopantothenate. ATP + Pantothenate <=> ADP + D-4'-Phosphopantothenate (R03018, EC 2.7.1.33). Catalysed by type I pantothenate kinase: D781_0241.
2) D-4'-Phosphopantothenate => (R)-4'-Phosphopantothenoyl-L-cysteine. CTP + D-4'-Phosphopantothenate + L-Cysteine <=> CMP + Diphosphate + (R)-4'-Phosphopantothenoyl-L-cysteine (R04231, EC 6.3.2.5). Catalysed by phosphopantothenoylcysteine decarboxylase / phosphopantothenate---cysteine ligase: D781_4508.
3) (R)-4'-Phosphopantothenoyl-L-cysteine => Pantetheine 4'-phosphate. (R)-4'-Phosphopantothenoyl-L-cysteine <=> Pantetheine 4'-phosphate + CO2 (R03269, EC 4.1.1.36). Catalysed by phosphopantothenoylcysteine decarboxylase / phosphopantothenate---cysteine ligase: D781_4508.
4) Pantetheine 4'-phosphate <=> Dephospho-CoA. ATP + Pantetheine 4'-phosphate <=> Diphosphate + Dephospho-CoA (R03035, EC 2.7.7.3). Catalysed by pantetheine-phosphate adenylyltransferase: D781_4503.
5) Dephospho-CoA => CoA. ATP + Dephospho-CoA <=> ADP + CoA (R00130, EC 2.7.1.24). Catalysed by dephospho-CoA kinase: D781_0728.

[Further reactions]
Pantetheine 4'-phosphate <=> Dephospho-CoA. Dephospho-CoA + H2O <=> Pantetheine 4'-phosphate + AMP (R03036, EC 3.6.1.9). Catalysed by nucleoside triphosphate diphosphatase: D781_0754.
CoA + Apo-[acyl-carrier protein] => Acyl-carrier protein + Adenosine 3',5'-bisphosphate. CoA + Apo-[acyl-carrier protein] <=> Adenosine 3',5'-bisphosphate + Acyl-carrier protein (R01625, EC 2.7.8.7). Catalysed by holo-[acyl-carrier protein] synthase: D781_2220, D781_3401.
Acyl-carrier protein => Pantetheine 4'-phosphate + Apo-[acyl-carrier protein]. Acyl-carrier protein + H2O <=> Pantetheine 4'-phosphate + Apo-[acyl-carrier protein] (R01623, EC 3.1.4.14). Catalysed by acyl carrier protein phosphodiesterase: D781_0975.
Pyruvate => (S)-2-Acetolactate. (S)-2-Acetolactate + CO2 <=> 2 Pyruvate (R00226, EC 2.2.1.6). Catalysed by acetolactate synthase I/II/III large subunit: D781_0688, D781_0703, D781_3083, D781_3217, D781_3677, D781_4418; acetolactate synthase I/III small subunit: D781_0687, D781_0704; acetolactate synthase II small subunit: D781_4417.
(S)-2-Acetolactate => (R)-2,3-Dihydroxy-3-methylbutanoate. (R)-2,3-Dihydroxy-3-methylbutanoate + NADP+ <=> (S)-2-Acetolactate + NADPH + H+ (R04439, EC 1.1.1.86). Catalysed by ketol-acid reductoisomerase: D781_4410.
(R)-2,3-Dihydroxy-3-methylbutanoate => 3-Methyl-2-oxobutanoic acid. (R)-2,3-Dihydroxy-3-methylbutanoate <=> 3-Methyl-2-oxobutanoic acid + H2O (R04441, EC 4.2.1.9). Catalysed by dihydroxy-acid dehydratase: D781_4415.
Pantetheine => Pantetheine 4'-phosphate. ATP + Pantetheine <=> ADP + Pantetheine 4'-phosphate (R02971, EC 2.7.1.33). Catalysed by type I pantothenate kinase: D781_0241.
N-((R)-Pantothenoyl)-L-cysteine => (R)-4'-Phosphopantothenoyl-L-cysteine. ATP + N-((R)-Pantothenoyl)-L-cysteine <=> ADP + (R)-4'-Phosphopantothenoyl-L-cysteine (R04391, EC 2.7.1.33). Catalysed by type I pantothenate kinase: D781_0241.

[Modules complete in this genome]
Valine/isoleucine biosynthesis, pyruvate => valine / 2-oxobutanoate => isoleucine (M00019)
Pantothenate biosynthesis, valine/L-aspartate => pantothenate (M00119)
Coenzyme A biosynthesis, pantothenate => CoA (M00120)
